Riboflavin metabolism in Pseudomonas aeruginosa
Subsystem of Pseudomonas_aeruginosa_RMI_SEED_model (liaochen1988/Source_code_for_Pseudomonas_Metabolomics_Paper), a genome-scale metabolic model of Pseudomonas aeruginosa. It holds 9 reactions and 10 genes.
The model file names no subsystems; reactions are grouped by the subsystem or pathway that their identifiers have in BiGG, VMH, KEGG or MetaCyc, so a group may be only a fragment of its pathway.

1. D ribulose 5 phosphate formate lyase L 3 4 dihydroxybutan 2 one 4 phosphate forming, EC 4.1.99.12
   D-Ribulose5-phosphate → Formate + H+ + 3-4-dihydroxy-2-butanone4-phosphate  (cytosol_0)
   Genes: (fig|287.6626.peg.985 or fig|287.6626.peg.992) and fig|287.6626.peg.985

2. 5 amino 6 D ribitylaminouracil butanedionetransferase, EC 2.5.1.78
   4--1-D-Ribitylamino-5-aminouracil + 3-4-dihydroxy-2-butanone4-phosphate ⇌ 2 H2O + Phosphate + H+ + 6-7-Dimethyl-8--1-D-ribityllumazine  (cytosol_0)
   Genes: fig|287.6626.peg.986

3. 6 7 Dimethyl 8 1 D ribityllumazine 6 7 dimethyl 8 1 D ribityllumazine 2 3 butanediyltransferase, EC 2.5.1.9
   H+ + 2 6-7-Dimethyl-8--1-D-ribityllumazine → Riboflavin + 4--1-D-Ribitylamino-5-aminouracil  (cytosol_0)
   Genes: fig|287.6626.peg.984

4. ATP:riboflavin 5'-phosphotransferase, EC 2.7.1.26
   ATP + Riboflavin ⇌ ADP + FMN + H+  (cytosol_0)
   Genes: fig|287.6626.peg.3672 and fig|287.6626.peg.3672

5. ATP:FMN adenylyltransferase, EC 2.7.7.2
   ATP + FMN → PPi + FAD  (cytosol_0)
   Genes: fig|287.6626.peg.3672 and fig|287.6626.peg.3672

6. GTP 7 8 8 9 dihydrolase diphosphate forming, EC 3.5.4.25
   3 H2O + GTP → PPi + Formate + 3 H+ + 2,5-Diamino-6-(5'-phosphoribosylamino)-4-pyrimidineone  (cytosol_0)
   Genes: fig|287.6626.peg.985 or fig|287.6626.peg.992

7. 2 5 Diamino 6 hydroxy 4 5 phosphoribosylamino pyrimidine 2 aminohydrolase, EC 3.5.4.26
   H2O + H+ + 2,5-Diamino-6-(5'-phosphoribosylamino)-4-pyrimidineone → NH3 + 5-Amino-6--5-phosphoribosylaminouracil  (cytosol_0)
   Genes: (fig|287.6626.peg.983 and fig|287.6626.peg.983) or (fig|287.6626.peg.151 or fig|287.6626.peg.2894 or fig|287.6626.peg.143 or fig|287.6626.peg.4564)

8. 5-amino-6-(5-phosphoribitylamino)uracil:NADP+ 1'-oxidoreductase, EC 1.1.1.193
   NADP + 5-Amino-6--5-phosphoribitylaminouracil ⇌ NADPH + H+ + 5-Amino-6--5-phosphoribosylaminouracil  (cytosol_0)
   Genes: fig|287.6626.peg.983 or fig|287.6626.peg.983

9. pyrimidine phosphatase, EC 3.1.3.-, 3.1.3.104
   5-Amino-6--5-phosphoribitylaminouracil + H2O → 4--1-D-Ribitylamino-5-aminouracil + Phosphate  (cytosol_0)
   Genes: unknown gene

Genes: fig|287.6626.peg.985, fig|287.6626.peg.992, fig|287.6626.peg.3672, fig|287.6626.peg.986, fig|287.6626.peg.984, fig|287.6626.peg.983, fig|287.6626.peg.151, fig|287.6626.peg.2894, fig|287.6626.peg.143, fig|287.6626.peg.4564